1896977.0 (lanl/friendlyNets): Glycolysis / Gluconeogenesis
Organism: Clostridium sp. 26_21
10 reactions and 14 genes.
The model file names no subsystems; reactions are grouped by the subsystem or pathway that their identifiers have in BiGG, VMH, KEGG or MetaCyc, so a group may be only a fragment of its pathway.

1. D-Glyceraldehyde-3-phosphate:NAD+ oxidoreductase(phosphorylating), EC 1.2.1.12, 1.2.1.59
   Glyceraldehyde3-phosphate + NAD + Phosphate ⇌ 1,3-Bisphospho-D-glycerate + NADH + H+  (cytosol)
   Genes: OKZ56869.1

2. ATP:3-phospho-D-glycerate 1-phosphotransferase, EC 2.7.2.3
   3-Phosphoglycerate + ATP ⇌ ADP + 1,3-Bisphospho-D-glycerate  (cytosol)
   Genes: OKZ56870.1

3. beta-D-Glucose 6-phosphate ketol-isomerase, EC 5.3.1.9
   beta-D-Glucose 6-phosphate ⇌ D-fructose-6-phosphate  (cytosol)
   Genes: OKZ57361.1

4. (S)-Lactate:NAD+ oxidoreductase, EC 1.1.1.27
   NAD + L-Lactate ⇌ NADH + Pyruvate + H+  (cytosol)
   Genes: OKZ57693.1

5. ATP:pyruvate 2-O-phosphotransferase, EC 2.7.1.40
   ATP + Pyruvate → ADP + Phosphoenolpyruvate + H+  (cytosol)
   Genes: OKZ56279.1

6. 2-phospho-D-glycerate hydro-lyase (phosphoenolpyruvate-forming), EC 4.2.1.11
   2-Phospho-D-glycerate ⇌ H2O + Phosphoenolpyruvate  (cytosol)
   Genes: OKZ56877.1

7. pyruvate:ferredoxin 2-oxidoreductase (CoA-acetylating), EC 1.2.7.-, 1.2.7.1
   CoA + Pyruvate + 2 Oxidizedferredoxin → CO2 + Acetyl-CoA + H+ + 2 Reducedferredoxin  (cytosol)
   Genes: OKZ57319.1 or OKZ57317.1 or OKZ57318.1 or OKZ57320.1

8. D-glyceraldehyde-3-phosphate aldose-ketose-isomerase, EC 5.3.1.1
   Glyceraldehyde3-phosphate ⇌ Glycerone-phosphate  (cytosol)
   Genes: OKZ56873.1

9. 2-Phospho-D-glycerate 2,3-phosphomutase, EC 5.4.2.1, 5.4.2.11, 5.4.2.12
   2-Phospho-D-glycerate ⇌ 3-Phosphoglycerate  (cytosol)
   Genes: OKZ56874.1 or OKZ56939.1

10. Ethanol:NAD+ oxidoreductase, EC 1.1.1.1, 1.1.1.71
   Ethanol + NAD ⇌ NADH + H+ + Acetaldehyde  (cytosol)
   Genes: OKZ57344.1

Genes: OKZ56279.1, OKZ56869.1, OKZ57361.1, OKZ57693.1, OKZ56873.1, OKZ56870.1, OKZ56874.1, OKZ56939.1, OKZ57344.1, OKZ56877.1, OKZ57319.1, OKZ57317.1, OKZ57318.1, OKZ57320.1